A KEGG organism pathway
Organism: Shewanella sp. LC6 (Prokaryotes > Bacteria > other Gammaproteobacteria > Alteromonadales)
Derived from the reference map by orthology, which does not show that the pathway is active here.
Only part of this genome's gene assignments is listed here.

Reaction sequence 1 (genes listed for only part of it):
(1) Glycine + Lipoylprotein => [Protein]-S8-aminomethyldihydrolipoyllysine + CO2. Reaction R03425.
(2) [Protein]-S8-aminomethyldihydrolipoyllysine + Tetrahydrofolate <=> Dihydrolipoylprotein + 5,10-Methylenetetrahydrofolate + Ammonia (R04125, EC 2.1.2.10). Catalysed by glycine cleavage system T protein (aminomethyltransferase): gcvT (FJD32_019470).
(3) Dihydrolipoylprotein <=> Lipoylprotein. Dihydrolipoylprotein + NAD+ <=> Lipoylprotein + NADH + H+ (R03815, EC 1.8.1.4). Catalysed by dihydrolipoyl dehydrogenase: lpdA (FJD32_020880).
(4) From the substrate of step 2: Glycine + Tetrahydrofolate => Ammonia + 5,10-Methylenetetrahydrofolate. Glycine + Tetrahydrofolate + NAD+ <=> 5,10-Methylenetetrahydrofolate + Ammonia + CO2 + NADH + H+ (R01221, EC 1.4.1.27). Catalysed by dihydrolipoyl dehydrogenase: lpdA; glycine cleavage system T protein (aminomethyltransferase): gcvT.

Further reactions:
- Pyruvate + Thiamin diphosphate => 2-(alpha-Hydroxyethyl)thiamine diphosphate. Pyruvate + Thiamin diphosphate <=> 2-(alpha-Hydroxyethyl)thiamine diphosphate + CO2 (R00014, EC 1.2.4.1). Catalysed by pyruvate dehydrogenase E1 component: aceE (FJD32_020890).
- 2-(alpha-Hydroxyethyl)thiamine diphosphate + Enzyme N6-(lipoyl)lysine <=> [Dihydrolipoyllysine-residue acetyltransferase] S-acetyldihydrolipoyllysine + Thiamin diphosphate (R03270, EC 1.2.4.1). Catalysed by pyruvate dehydrogenase E1 component: aceE.
- Enzyme N6-(dihydrolipoyl)lysine <=> Enzyme N6-(lipoyl)lysine. Enzyme N6-(dihydrolipoyl)lysine + NAD+ <=> Enzyme N6-(lipoyl)lysine + NADH + H+ (R07618, EC 1.8.1.4). Catalysed by dihydrolipoyl dehydrogenase: lpdA.
- 2-Oxoglutarate + Thiamin diphosphate => 3-Carboxy-1-hydroxypropyl-ThPP. 2-Oxoglutarate + Thiamin diphosphate <=> 3-Carboxy-1-hydroxypropyl-ThPP + CO2 (R00621, EC 1.2.4.2). Catalysed by 2-oxoglutarate dehydrogenase E1 component: sucA (FJD32_013830).
- 3-Carboxy-1-hydroxypropyl-ThPP + Enzyme N6-(lipoyl)lysine <=> [Dihydrolipoyllysine-residue succinyltransferase] S-succinyldihydrolipoyllysine + Thiamin diphosphate (R03316, EC 1.2.4.2). Catalysed by 2-oxoglutarate dehydrogenase E1 component: sucA.
- [Dihydrolipoyllysine-residue succinyltransferase] S-glutaryldihydrolipoyllysine => Enzyme N6-(dihydrolipoyl)lysine + Glutaryl-CoA. Glutaryl-CoA + Enzyme N6-(dihydrolipoyl)lysine <=> CoA + [Dihydrolipoyllysine-residue succinyltransferase] S-glutaryldihydrolipoyllysine (R02571, EC 2.3.1.61). Catalysed by 2-oxoglutarate dehydrogenase E2 component (dihydrolipoamide succinyltransferase): odhB (FJD32_013825).
- [Dihydrolipoyllysine-residue succinyltransferase] S-succinyldihydrolipoyllysine => Succinyl-CoA + Enzyme N6-(dihydrolipoyl)lysine. Succinyl-CoA + Enzyme N6-(dihydrolipoyl)lysine <=> CoA + [Dihydrolipoyllysine-residue succinyltransferase] S-succinyldihydrolipoyllysine (R02570, EC 2.3.1.61). Catalysed by 2-oxoglutarate dehydrogenase E2 component (dihydrolipoamide succinyltransferase): odhB.

This pathway is Lipoic acid metabolism - Shewanella sp. LC6.
KEGG pathway shen00785
Class: Metabolism > Metabolism of cofactors and vitamins
